One subsystem of Staphylococcus aureus subsp. aureus N315 (4less/SysBioProject), a genome-scale metabolic model of Staphylococcus aureus subsp. aureus N315: 3 reactions and 2 genes.

reaction | equation | compartment | EC | gene rule | PMID
Histidinol-phosphatase | H2O + L-Histidinol phosphate → L-Histidinol + Phosphate | cytosol | 3.1.3.15 | - | -
Histidinol dehydrogenase | H2O + L-Histidinol + 2 Nicotinamide adenine dinucleotide → 3 H+ + L-Histidine + 2 Nicotinamide adenine dinucleotide - reduced | cytosol | 1.1.1.23 | SA_RS14140 | -
Phosphoribosyl-ATP pyrophosphatase | H2O + 1-(5-Phosphoribosyl)-ATP → H+ + Diphosphate + 1-(5-Phosphoribosyl)-AMP | cytosol | 3.6.1.31 | SA_RS14110 | -

Genes: SA_RS14140, SA_RS14110

Subsystem: Histidine Metabolism